Lysine metabolism in Escherichia coli BL21DE3
Subsystem of AGORA2 Escherichia coli BL21DE3, a genome-scale metabolic model of Escherichia coli BL21DE3, version 2.01. It holds 21 reactions and 23 genes.

1. Lysine biosynthesis AAA pathway 2/AcetylCoA to Lysine
   N2-Acetyl-L-aminoadipyl-delta-phosphate + Nicotinamide adenine dinucleotide phosphate - reduced => N2-Acetyl-L-aminoadipate semialdehyde + Nicotinamide adenine dinucleotide phosphate + hydrogenphosphate  (cytosol)
   Genes: WP_000799969.1 or B21_RS17140

2. N2-(D-1-carboxylethyl)-L-lysine:NADP+ oxidoreductase (L-lysine-forming)
   Water + Lysopine + Nicotinamide adenine dinucleotide phosphate <=> proton + L-lysine + Nicotinamide adenine dinucleotide phosphate - reduced + Pyruvate  (cytosol)
   Genes: WP_001295331.1 or B21_RS01750

3. Lysine 2,3-aminomutase (EC 5.4.3.2)
   L-lysine <=> (3S)-3,6-Diaminohexanoate  (cytosol)
   Genes: B21_RS21150

4. lysine decarboxylase, EC 4.1.1.18
   proton + L-lysine => 1,5-Diaminopentane + Carbon dioxide  (cytosol)
   Genes: (WP_000978645.1 or WP_001300904.1) or B21_RS21075 or B21_RS00955

5. Cadaverine aminotranferase
   1,5-Diaminopentane + 2-Oxoglutarate => L-glutamate + Water + proton + Piperideine  (cytosol)

6. 5-aminopentanoate:2-oxoglutarate aminotransferase, EC 2.6.1.48
   5-Aminopentanoate + 2-Oxoglutarate <=> L-glutamate + 5-Oxopentanoate  (cytosol)

7. succinyldiaminopimelate transaminase, EC 2.6.1.17
   2-Oxoglutarate + N-Succinyl-LL-2,6-diaminoheptanedioate <=> L-glutamate + N-Succinyl-2-L-amino-6-oxoheptanedioate  (cytosol)
   Genes: 469008.4.406_8.peg

8. glutarate-semialdehyde:NAD+ oxidoreductase, EC 1.2.1.20
   Water + Nicotinamide adenine dinucleotide + 5-Oxopentanoate <=> Glutarate + 2 proton + Nicotinamide adenine dinucleotide - reduced  (cytosol)

9. glutaryl-CoA synthetase, EC 6.2.1.6
   ATP + Coenzyme A + Glutarate => ADP + glutaryl-CoA(5-) + hydrogenphosphate  (cytosol)

10. Piperideine dehydrogenase, EC 1.5.1
   2 Water + Nicotinamide adenine dinucleotide + Piperideine => 5-Aminopentanoate + proton + Nicotinamide adenine dinucleotide - reduced  (cytosol)

11. Lysine racemase
   L-lysine <=> D-lysine  (cytosol)
   Genes: B21_RS11740 or B21_RS19545

12. D-2,6-Diaminohexanoic acid 5,6-aminomutase
   D-lysine <=> 2,5-Diaminohexanoate  (cytosol)
   Genes: WP_000045290.1

13. 4-hydroxy-tetrahydrodipicolinate synthase
   L-Aspartate 4-semialdehyde + Pyruvate <=> 4-hydroxy-tetrahydrodipicolinate + Water + proton  (cytosol)
   Genes: 469008.4.1243.peg

14. 4-hydroxy-tetrahydrodipicolinate reductase
   4-hydroxy-tetrahydrodipicolinate + proton + Nicotinamide adenine dinucleotide - reduced <=> Water + Nicotinamide adenine dinucleotide + 2,3,4,5-Tetrahydrodipicolinate  (cytosol)
   Genes: 469008.4.3713.peg

15. tetrahydrodipicolinate succinylase, EC 2.3.1.117
   Water + Succinyl-CoA + 2,3,4,5-Tetrahydrodipicolinate => Coenzyme A + N-Succinyl-2-L-amino-6-oxoheptanedioate  (cytosol)
   Genes: 469008.4.3568.peg

16. N-acetyl-L,L-diaminopimelate deacetylase, EC 3.5.1.47
   Water + N6-Acetyl-LL-2,6-diaminoheptanedioate <=> LL-2,6-Diaminoheptanedioate + Acetate  (cytosol)
   Genes: 469008.4.4405_17.peg

17. diaminopimelate epimerase, EC 5.1.1.7
   LL-2,6-Diaminoheptanedioate <=> meso-2,6-Diaminoheptanedioate  (cytosol)
   Genes: WP_001160654.1 or B21_RS19275

18. diaminopimelate decarboxylase, EC 4.1.1.20
   meso-2,6-Diaminoheptanedioate + proton => Carbon dioxide + L-lysine  (cytosol)
   Genes: 469008.4.1547_21.peg or 469008.4.4387_22.peg

19. HMR 6975, EC 2.1.1.43
   S-Adenosyl-L-methionine + Peptidyl-L-lysine => Protein N6-Methyl-L-Lysine + S-Adenosyl-L-homocysteine  (cytosol)
   Genes: B21_RS11195

20. S-Adenosyl-L-Methionine:Cytochrome-C-L-Lysine N6-Methyltransferase, EC 2.1.1.43
   Protein N6-Methyl-L-Lysine + S-Adenosyl-L-methionine => Protein N6,N6-dimethyl-L-lysine + S-Adenosyl-L-homocysteine  (cytosol)
   Genes: B21_RS11195

21. succinyl-diaminopimelate desuccinylase, EC 3.5.1.18
   Water + N-Succinyl-LL-2,6-diaminoheptanedioate => LL-2,6-Diaminoheptanedioate + Succinate  (cytosol)
   Genes: 469008.4.1251.peg

Genes: 469008.4.3713.peg, 469008.4.1243.peg, WP_000799969.1, B21_RS17140, WP_001295331.1, B21_RS01750, WP_000045290.1, 469008.4.4405_17.peg, 469008.4.1547_21.peg, 469008.4.4387_22.peg, WP_001160654.1, B21_RS19275, B21_RS11195, B21_RS21150, WP_000978645.1, WP_001300904.1, B21_RS21075, B21_RS00955, B21_RS11740, B21_RS19545, 469008.4.1251.peg, 469008.4.406_8.peg, 469008.4.3568.peg